Fatty acid degradation in Lactobacillus casei (strain Zhang)
Subsystem of Path2Models BMID000000141192, a genome-scale metabolic model of Lactobacillus casei (strain Zhang). It holds 3 reactions and 2 genes.
The model assigns no subsystems; reactions are grouped by the KEGG pathway of their KEGG reaction, so a group may be only a fragment of its pathway. Arrows are two-way because the pipeline did not curate directions.

- CoA + 3-oxohexanoyl-CoA <=> acetyl-CoA(4-) + butanoyl-CoA in the intracellular. butanoyl-CoA:acetyl-CoA C-butanoyltransferase (EC 2.3.1.155, 2.3.1.16, 2.3.1.9), encoded by LCAZH_1778.
- CoA + acetoacetyl-CoA(4-) <=> 2 acetyl-CoA(4-) in the intracellular. Acetyl-CoA:acetyl-CoA C-acetyltransferase (EC 2.3.1.16, 2.3.1.9), encoded by LCAZH_1778.
- H(+) + NADH(2-) + aldehyde <=> NAD(+) + a primary alcohol in the intracellular. primary_alcohol:NAD+ oxidoreductase (EC 1.1.1.1, 1.1.1.71), encoded by LCAZH_0718.

Genes: LCAZH_1778, LCAZH_0718